Aminobenzoate degradation in Clostridium perfringens C str JGS1495
Subsystem of AGORA2 Clostridium perfringens C str JGS1495, a genome-scale metabolic model of Clostridium perfringens C str JGS1495, version 2.01. It holds 3 reactions and 6 genes.

reaction | equation | compartment | EC | gene rule | PMID
4 hydroxybenzoate carboxy lyase phenol forming | 4-hydroxybenzoate + proton <=> Carbon dioxide + Phenol | cytosol | - | WP_003450844.1 | -
4-Nitrophenyl phosphate phosphohydrolase | 4-nitrophenyl phosphate(2-) + Water => proton + hydrogenphosphate + 4-Hydroxynitrobenzene, p-Nitrophenol | cytosol | 3.1.3.1, 3.1.3.2, 3.1.3.41 | WP_003454643.1 or WP_003452890.1 or I6G60_RS07290 [WP_003449611.1] or WP_042260522.1 | -
Dihydrophloroglucinol hydrolase | Dihydrophloroglucinol + Water <=> 3-Hydroxy-5-oxohexanoate + proton | cytosol | - | CPC_RS09990 | -